Reduced_model_CF_ZeLa_P6_Bio148 (LewisLabUCSD/iCHO3K): CHONDROITIN SULFATE DEGRADATION
Organism: an organism or community that the file does not name
44 reactions and 13 genes.

1. chondroitin sulfate A proteoglycan protease, lysosome (endosome) (CSAPASEly)
   h2o + chondroitin sulfate a (galnac4s-glca) proteoglycan -> protein-linked serine residue (glycosaminoglycan attachment site) + chondroitin sulfate a (galnac4s-glca), free chain  (lysosome)
   Genes: Hyal1

2. Beta-N-Acetylhexosaminidase A, Lysosomal (NACHEXA1ly)
   2 h2o + chondroitin sulfate a (galnac4s-glca), free chain -> H+ + sulfate + n-acetyl-d-galactosamine + chondroitin sulfate a (galnac4s-glca), degradation product 2  (lysosome)
   Genes: Hexa or (Hexa and LOC100756663 and LOC100756951 and LOC100766960)

3. beta-glucuronidase, lysosomal (GLCAASE4ly)
   h2o + chondroitin sulfate a (galnac4s-glca), degradation product 2 -> d-glucuronate + chondroitin sulfate a (galnac4s-glca), degradation product 3  (lysosome)
   Genes: Gusb

4. N-acetylgalactosamine-4-sulfatase, lysosomal (S4TASE2ly)
   h2o + chondroitin sulfate a (galnac4s-glca), degradation product 3 <-> H+ + sulfate + chondroitin sulfate a (galnac4s-glca), degradation product 4  (lysosome)
   Genes: Arsb

5. beta-N-acetylhexosaminidase, lysosomal (NACHEX2ly)
   h2o + chondroitin sulfate a (galnac4s-glca), degradation product 4 -> n-acetyl-d-galactosamine + chondroitin sulfate a (galnac4s-glca), degradation product 5  (lysosome)
   Genes: Hexa or (Hexa and LOC100756663 and LOC100756951 and LOC100766960)

6. degradation of proteoglycan linkage region, lysosomal (LINKDEG2ly)
   4 h2o + chondroitin sulfate a (galnac4s-glca), degradation product 5 -> H+ + 2 d-galactose + d-glucuronate + sulfate + aldehydo-d-xylose  (lysosome)

7. N-acetylgalactosamine-4-sulfatase, lysosomal (S4TASE1ly)
   h2o + chondroitin sulfate a (galnac4s-glca), free chain <-> H+ + sulfate + chondroitin sulfate a (galnac4s-glca), degradation product 1  (lysosome)
   Genes: Arsb

8. beta-N-acetylhexosaminidase, lysosomal (NACHEX1ly)
   h2o + chondroitin sulfate a (galnac4s-glca), degradation product 1 -> n-acetyl-d-galactosamine + chondroitin sulfate a (galnac4s-glca), degradation product 2  (lysosome)
   Genes: Hexa or (Hexa and LOC100756663 and LOC100756951 and LOC100766960)

9. N-acetylgalactosamine-4-sulfatase, lysosomal (S4TASE3ly)
   h2o + chondroitin sulfate b / dermatan sulfate (idoa2s-galnac4s), free chain <-> H+ + sulfate + chondroitin sulfate b / dermatan sulfate (idoa2s-galnac4s), degradation product 1  (lysosome)
   Genes: Arsb

10. beta-N-acetylhexosaminidase, lysosomal (NACHEX3ly)
   h2o + chondroitin sulfate b / dermatan sulfate (idoa2s-galnac4s), degradation product 1 -> n-acetyl-d-galactosamine + chondroitin sulfate b / dermatan sulfate (idoa2s-galnac4s), degradation product 2  (lysosome)
   Genes: Hexa or (Hexa and LOC100756663 and LOC100756951 and LOC100766960)

11. iduronate-2-sulfatase, lysosomal (S2TASE3ly)
   h2o + chondroitin sulfate b / dermatan sulfate (idoa2s-galnac4s), degradation product 2 -> H+ + sulfate + chondroitin sulfate b / dermatan sulfate (idoa2s-galnac4s), degradation product 3  (lysosome)
   Genes: Ids

12. alpha-L-iduronidase, lysosomal (IDOAASE4ly)
   h2o + chondroitin sulfate b / dermatan sulfate (idoa2s-galnac4s), degradation product 3 -> l-iduronate + chondroitin sulfate a (galnac4s-glca), degradation product 3  (lysosome)
   Genes: Idua

13. N-acetylgalactosamine-4-sulfatase, lysosomal (S4TASE4ly)
   h2o + chondroitin sulfate e (galnac4,6dis-glca), free chain <-> H+ + sulfate + chondroitin sulfate e (galnac4,6dis-glca), degradation product 1  (lysosome)
   Genes: Arsb

14. N-acetylgalactosamine-6-sulfatase, lysosomal (S6TASE8ly)
   h2o + chondroitin sulfate e (galnac4,6dis-glca), degradation product 1 <-> H+ + sulfate + chondroitin sulfate e (galnac4,6dis-glca), degradation product 2  (lysosome)
   Genes: Ctsa and Glb1 and Galns and Neu1

15. beta-N-acetylhexosaminidase, lysosomal (NACHEX8ly)
   h2o + chondroitin sulfate e (galnac4,6dis-glca), degradation product 2 -> n-acetyl-d-galactosamine + chondroitin sulfate e (galnac4,6dis-glca), degradation product 3  (lysosome)
   Genes: Hexa or (Hexa and LOC100756663 and LOC100756951 and LOC100766960)

16. beta-glucuronidase, lysosomal (GLCAASE7ly)
   h2o + chondroitin sulfate e (galnac4,6dis-glca), degradation product 3 -> d-glucuronate + chondroitin sulfate e (galnac4,6dis-glca), degradation product 4  (lysosome)
   Genes: Gusb

17. Beta-N-Acetylhexosaminidase A, Lysosomal (NACHEXA8ly)
   3 h2o + chondroitin sulfate e (galnac4,6dis-glca), degradation product 4 -> 2 H+ + 2 sulfate + n-acetyl-d-galactosamine + chondroitin sulfate e (galnac4,6dis-glca), degradation product 7  (lysosome)
   Genes: Hexa or (Hexa and LOC100756663 and LOC100756951 and LOC100766960)

18. degradation of proteoglycan linkage region, lysosomal (LINKDEG4ly)
   5 h2o + chondroitin sulfate e (galnac4,6dis-glca), degradation product 7 -> 2 H+ + 2 d-galactose + d-glucuronate + 2 sulfate + aldehydo-d-xylose  (lysosome)

19. N-acetylgalactosamine-4-sulfatase, lysosomal (S4TASE5ly)
   h2o + chondroitin sulfate e (galnac4,6dis-glca), degradation product 4 <-> H+ + sulfate + chondroitin sulfate e (galnac4,6dis-glca), degradation product 5  (lysosome)
   Genes: Arsb

20. N-acetylgalactosamine-6-sulfatase, lysosomal (S6TASE9ly)
   h2o + chondroitin sulfate e (galnac4,6dis-glca), degradation product 5 <-> H+ + sulfate + chondroitin sulfate e (galnac4,6dis-glca), degradation product 6  (lysosome)
   Genes: Ctsa and Glb1 and Galns and Neu1

21. beta-N-acetylhexosaminidase, lysosomal (NACHEX9ly)
   h2o + chondroitin sulfate e (galnac4,6dis-glca), degradation product 6 -> n-acetyl-d-galactosamine + chondroitin sulfate e (galnac4,6dis-glca), degradation product 7  (lysosome)
   Genes: Hexa or (Hexa and LOC100756663 and LOC100756951 and LOC100766960)

22. N-acetylgalactosamine-6-sulfatase, lysosomal (S6TASE4ly)
   h2o + chondroitin sulfate c (galnac6s-glca), free chain <-> H+ + sulfate + chondroitin sulfate c (galnac6s-glca), degradation product 1  (lysosome)
   Genes: Ctsa and Glb1 and Galns and Neu1

23. beta-N-acetylhexosaminidase, lysosomal (NACHEX4ly)
   h2o + chondroitin sulfate c (galnac6s-glca), degradation product 1 -> n-acetyl-d-galactosamine + chondroitin sulfate c (galnac6s-glca), degradation product 2  (lysosome)
   Genes: Hexa or (Hexa and LOC100756663 and LOC100756951 and LOC100766960)

24. beta-glucuronidase, lysosomal (GLCAASE5ly)
   h2o + chondroitin sulfate c (galnac6s-glca), degradation product 2 -> d-glucuronate + chondroitin sulfate c (galnac6s-glca), degradation product 3  (lysosome)
   Genes: Gusb

25. Beta-N-Acetylhexosaminidase A, Lysosomal (NACHEXA4ly)
   2 h2o + chondroitin sulfate c (galnac6s-glca), degradation product 3 -> H+ + sulfate + n-acetyl-d-galactosamine + chondroitin sulfate c (galnac6s-glca), degradation product 5  (lysosome)
   Genes: Hexa or (Hexa and LOC100756663 and LOC100756951 and LOC100766960)

26. degradation of proteoglycan linkage region, lysosomal (LINKDEG3ly)
   4 h2o + chondroitin sulfate c (galnac6s-glca), degradation product 5 -> H+ + 2 d-galactose + d-glucuronate + sulfate + aldehydo-d-xylose  (lysosome)

27. N-acetylgalactosamine-6-sulfatase, lysosomal (S6TASE5ly)
   h2o + chondroitin sulfate c (galnac6s-glca), degradation product 3 <-> H+ + sulfate + chondroitin sulfate c (galnac6s-glca), degradation product 4  (lysosome)
   Genes: Ctsa and Glb1 and Galns and Neu1

28. beta-N-acetylhexosaminidase, lysosomal (NACHEX5ly)
   h2o + chondroitin sulfate c (galnac6s-glca), degradation product 4 -> n-acetyl-d-galactosamine + chondroitin sulfate c (galnac6s-glca), degradation product 5  (lysosome)
   Genes: Hexa or (Hexa and LOC100756663 and LOC100756951 and LOC100766960)

29. N-acetylgalactosamine-6-sulfatase, lysosomal (S6TASE6ly)
   h2o + chondroitin sulfate d (glcnac6s-glca2s), free chain <-> H+ + sulfate + chondroitin sulfate d (glcnac6s-glca2s), degradation product 1  (lysosome)
   Genes: Ctsa and Glb1 and Galns and Neu1

30. beta-N-acetylhexosaminidase, lysosomal (NACHEX6ly)
   h2o + chondroitin sulfate d (glcnac6s-glca2s), degradation product 1 -> n-acetyl-d-galactosamine + chondroitin sulfate d (glcnac6s-glca2s), degradation product 2  (lysosome)
   Genes: Hexa or (Hexa and LOC100756663 and LOC100756951 and LOC100766960)

31. glucuronate-2-sulfatase, lysosomal (S2TASE4ly)
   h2o + chondroitin sulfate d (glcnac6s-glca2s), degradation product 2 -> H+ + sulfate + chondroitin sulfate d (glcnac6s-glca2s), degradation product 3  (lysosome)

32. beta-glucuronidase, lysosomal (GLCAASE6ly)
   h2o + chondroitin sulfate d (glcnac6s-glca2s), degradation product 3 -> d-glucuronate + chondroitin sulfate d (glcnac6s-glca2s), degradation product 4  (lysosome)
   Genes: Gusb

33. Beta-N-Acetylhexosaminidase A, Lysosomal (NACHEXA6ly)
   2 h2o + chondroitin sulfate d (glcnac6s-glca2s), degradation product 4 -> H+ + sulfate + n-acetyl-d-galactosamine + chondroitin sulfate d (glcnac6s-glca2s), degradation product 6  (lysosome)
   Genes: Hexa or (Hexa and LOC100756663 and LOC100756951 and LOC100766960)

34. glucuronate-2-sulfatase, lysosomal (S2TASE5ly)
   h2o + chondroitin sulfate d (glcnac6s-glca2s), degradation product 6 -> H+ + sulfate + chondroitin sulfate c (galnac6s-glca), degradation product 5  (lysosome)

35. N-acetylgalactosamine-6-sulfatase, lysosomal (S6TASE7ly)
   h2o + chondroitin sulfate d (glcnac6s-glca2s), degradation product 4 <-> H+ + sulfate + chondroitin sulfate d (glcnac6s-glca2s), degradation product 5  (lysosome)
   Genes: Ctsa and Glb1 and Galns and Neu1

36. beta-N-acetylhexosaminidase, lysosomal (NACHEX7ly)
   h2o + chondroitin sulfate d (glcnac6s-glca2s), degradation product 5 -> n-acetyl-d-galactosamine + chondroitin sulfate d (glcnac6s-glca2s), degradation product 6  (lysosome)
   Genes: Hexa or (Hexa and LOC100756663 and LOC100756951 and LOC100766960)

37. chondroitin sulfate B proteoglycan protease, lysosome (endosome) (CSBPASEly)
   h2o + chondroitin sulfate b / dermatan sulfate (idoa2s-galnac4s) proteoglycan -> protein-linked serine residue (glycosaminoglycan attachment site) + chondroitin sulfate b / dermatan sulfate (idoa2s-galnac4s), free chain  (lysosome)
   Genes: Hyal1

38. Beta-N-Acetylhexosaminidase A, Lysosomal (NACHEXA2ly)
   2 h2o + chondroitin sulfate b / dermatan sulfate (idoa2s-galnac4s), free chain -> H+ + sulfate + n-acetyl-d-galactosamine + chondroitin sulfate b / dermatan sulfate (idoa2s-galnac4s), degradation product 2  (lysosome)
   Genes: Hexa or (Hexa and LOC100756663 and LOC100756951 and LOC100766960)

39. chondroitin sulfate C proteoglycan protease, lysosome (endosome) (CSCPASEly)
   h2o + chondroitin sulfate c (galnac6s-glca) proteoglycan -> protein-linked serine residue (glycosaminoglycan attachment site) + chondroitin sulfate c (galnac6s-glca), free chain  (lysosome)
   Genes: Hyal1

40. Beta-N-Acetylhexosaminidase A, Lysosomal (NACHEXA3ly)
   2 h2o + chondroitin sulfate c (galnac6s-glca), free chain -> H+ + sulfate + n-acetyl-d-galactosamine + chondroitin sulfate c (galnac6s-glca), degradation product 2  (lysosome)
   Genes: Hexa or (Hexa and LOC100756663 and LOC100756951 and LOC100766960)

41. chondroitin sulfate D proteoglycan protease, lysosome (endosome) (CSDPASEly)
   h2o + chondroitin sulfate d (glcnac6s-glca2s) proteoglycan -> protein-linked serine residue (glycosaminoglycan attachment site) + chondroitin sulfate d (glcnac6s-glca2s), free chain  (lysosome)
   Genes: Hyal1

42. Beta-N-Acetylhexosaminidase A, Lysosomal (NACHEXA5ly)
   2 h2o + chondroitin sulfate d (glcnac6s-glca2s), free chain -> H+ + sulfate + n-acetyl-d-galactosamine + chondroitin sulfate d (glcnac6s-glca2s), degradation product 2  (lysosome)
   Genes: Hexa or (Hexa and LOC100756663 and LOC100756951 and LOC100766960)

43. chondroitin sulfate E proteoglycan protease, lysosome (endosome) (CSEPASEly)
   h2o + chondroitin sulfate e (galnac4,6dis-glca) proteoglycan -> protein-linked serine residue (glycosaminoglycan attachment site) + chondroitin sulfate e (galnac4,6dis-glca), free chain  (lysosome)
   Genes: Hyal1

44. Beta-N-Acetylhexosaminidase A, Lysosomal (NACHEXA7ly)
   3 h2o + chondroitin sulfate e (galnac4,6dis-glca), free chain -> 2 H+ + 2 sulfate + n-acetyl-d-galactosamine + chondroitin sulfate e (galnac4,6dis-glca), degradation product 3  (lysosome)
   Genes: Hexa or (Hexa and LOC100756663 and LOC100756951 and LOC100766960)

Genes: Hyal1, Gusb, Idua, Hexa, LOC100756663, LOC100756951, LOC100766960, Ids, Arsb, Ctsa, Glb1, Galns, Neu1